# Cardiolipin Biosynthesis CL(20:2(11Z,14Z)/14:0/18:2(9Z,12Z)/22:6(4Z,7Z,10Z,13Z,16Z,19Z)) (SMP0228915)

Organism: Homo sapiens
Category: Metabolite Pathway / Metabolic

## Summary
Cardiolipin (CL) is an important component of the inner mitochondrial membrane where it constitutes about 20% of the total lipid composition. It is essential for the optimal function of numerous enzymes that are involved in mitochondrial energy metabolism (Wikipedia). Cardiolipin biosynthesis occurs mainly in the mitochondria, but there also exists an alternative synthesis route for CDP-diacylglycerol that takes place in the endoplasmic reticulum. This second route may supplement this pathway. All membrane-localized enzymes are coloured dark green in the image. First, dihydroxyacetone phosphate (or glycerone phosphate) from glycolysis is used by the cytosolic enzyme glycerol-3-phosphate dehydrogenase [NAD(+)] to synthesize sn-glycerol 3-phosphate. Second, the mitochondrial outer membrane enzyme glycerol-3-phosphate acyltransferase esterifies an acyl-group to the sn-1 position of sn-glycerol 3-phosphate to form 1-acyl-sn-glycerol 3-phosphate (lysophosphatidic acid or LPA). Third, the enzyme 1-acyl-sn-glycerol-3-phosphate acyltransferase converts LPA into phosphatidic acid (PA or 1,2-diacyl-sn-glycerol 3-phosphate) by esterifying an acyl-group to the sn-2 position of the glycerol backbone. PA is then transferred to the inner mitochondrial membrane to continue cardiolipin synthesis. Fourth, magnesium-dependent phosphatidate cytidylyltransferase catalyzes the conversion of PA into CDP-diacylglycerol. Fifth, CDP-diacylglycerol--glycerol-3-phosphate 3-phosphatidyltransferase synthesizes phosphatidylglycerophosphate (PGP). Sixth, phosphatidylglycerophosphatase and protein-tyrosine phosphatase dephosphorylates PGP to form phosphatidylglycerol (PG). Last, cardiolipin synthase catalyzes the synthesis of cardiolipin by transferring a phosphatidyl group from a second CDP-diacylglycerol to PG. It requires a divalent metal cation cofactor.

## Proteins
Glycerol-3-phosphate dehydrogenase [NAD(+)], cytoplasmic (GPD1, P21695); 1-Acyl-sn-glycerol-3-phosphate acyltransferase epsilon (AGPAT5, Q9NUQ2); Phosphatidate cytidylyltransferase 2 (CDS2, O95674); CDP-diacylglycerol--glycerol-3-phosphate 3-phosphatidyltransferase, mitochondrial (PGS1, Q32NB8); Phosphatidylglycerophosphatase and protein-tyrosine phosphatase 1 (PTPMT1, Q8WUK0); Cardiolipin synthase (CRLS1, Q9UJA2); Glycerol-3-phosphate acyltransferase

## Genes in the diagram
GPAM

## Metabolites
CDP-DG(18:2(9Z,12Z)/22:6(4Z,7Z,10Z,13Z,16Z,19Z)); Coenzyme A; Cytidine monophosphate; Cytidine triphosphate; Dihydroxyacetone phosphate; Eicosadienoyl-CoA; Glycerol 3-phosphate; Hydrogen Ion; LysoPA(20:2(11Z,14Z)/0:0); NAD; NADH; PA(20:2(11Z,14Z)/14:0); PG(16:0/16:0); Phosphate; Pyrophosphate; Tetradecanoyl-CoA ; Water

## Reactions among these elements
1. Dihydroxyacetone phosphate + NADH => Glycerol 3-phosphate + NAD; catalysed by Glycerol-3-phosphate dehydrogenase [NAD(+)], cytoplasmic (GPD1)
2. Eicosadienoyl-CoA + Glycerol 3-phosphate => Coenzyme A + LysoPA(20:2(11Z,14Z)/0:0); catalysed by Glycerol-3-phosphate acyltransferase (GPAM)

## References
PMID 16678169, PMID 21173190, PMID 22409430, PMID 18238778, PMID 24549054, PMID 7772607, PMID 14702039, PMID 17974005